Glyoxylate Metabolism in an organism or community that the file does not name
Subsystem of E_coli_H10407 (behzadk/ParaGEM), a genome-scale metabolic model of an organism or community that the file does not name. It holds 4 reactions and 5 genes.
The model file names no subsystems; reactions are grouped by the subsystem or pathway that their identifiers have in BiGG, VMH, KEGG or MetaCyc, so a group may be only a fragment of its pathway.

1. Glyoxalate carboligase, EC 4.1.1.47
   2 Glyoxylate + H+ => 2-Hydroxy-3-oxopropanoate + CO2  (cytosol)
   Genes: CBJ00066_1

2. Glycerate kinase, EC 2.7.1.31
   ATP + (R)-Glycerate => 3-Phospho-D-glycerate + ADP + H+  (cytosol)
   Genes: CBJ00072_1 or CBJ02890_1

3. Glycolate dehydrogenase (NAD), EC 1.1.1.79
   Glyoxylate + H+ + NADH => Glycolate + NAD+  (cytosol)
   Genes: CBJ00606_1 or CBJ03299_1

4. Glycolate dehydrogenase (NADP), EC 1.1.1.79
   Glyoxylate + H+ + NADPH => Glycolate + NADP+  (cytosol)
   Genes: CBJ00606_1 or CBJ03299_1